Model Exported from COBRA Toolbox (emilpaulitz/PCM): MetaCyc:adenosine ribonucleotides de novo biosynthesis
Organism: Arabidopsis thaliana
3 reactions and 5 genes.

reaction | equation | compartment | EC | gene rule | PMID
IMPAL_h: IMP_L-Aspartate ligase | Guanosine triphosphate + Aspartate + Inosine 5-Monophosphate → Orthophosphate + Guanosine diphosphate + 2 H+, proton + adenylo-succinate | chloroplast | 6.3.4.4 | LOC4331792 or LOC4333815 | -
R01083: N6-(1,2-dicarboxyethyl)AMP AMP-lyase (fumarate-forming) | adenylo-succinate → Adenosine 5-monophosphate + Fumarate | chloroplast | 4.3.2.2 | LOC4332642 | -
R00127: ATP:AMP phosphotransferase | Adenosine 5-triphosphate + Adenosine 5-monophosphate ⇌ 2 Adenosine 5-diphosphate | chloroplast | 2.7.4.3 | LOC4331502 or LOC4345177 | -

Genes: LOC4331502, LOC4345177, LOC4332642, LOC4331792, LOC4333815